One subsystem of AGORA2 Enterococcus faecium E1392, a genome-scale metabolic model of Enterococcus faecium E1392, version 2.01: 7 reactions and 6 genes.

reaction | equation | compartment | EC | gene rule | PMID
Malate Dehydrogenase | L-malate + Nicotinamide adenine dinucleotide <-> proton + Nicotinamide adenine dinucleotide - reduced + Oxaloacetate | cytosol | 1.1.1.299, 1.1.1.37 | 1138894.3.2012_38.peg or 1138894.3.354_38.peg | -
phosphoenolpyruvate carboxykinase | ATP + Oxaloacetate <-> ADP + Carbon dioxide + Phosphoenolpyruvate | cytosol | 4.1.1.49 | OI1_RS15940 | -
malic enzyme (NAD) | L-malate + Nicotinamide adenine dinucleotide -> Carbon dioxide + Nicotinamide adenine dinucleotide - reduced + Pyruvate | cytosol | 1.1.1.38 | OI1_RS12160 | -
fumarate reductase | Fumarate + Menaquinol 8 -> Menaquinone 8 + Succinate | cytosol | 1.3.99.1 | 1138894.3.1793_22.peg | -
succinate dehydrogenase | Flavin adenine dinucleotide oxidized + Succinate <-> Flavin adenine dinucleotide reduced + Fumarate | cytosol | 1.3.5.2 | OI1_RS16740 | -
fumarate reductase | 2-Demethylmenaquinol 8 + Fumarate -> 2-Demethylmenaquinone 8 + Succinate | cytosol | 1.3.99.1 | 1138894.3.1793_22.peg | -
fumarate reductase | Fumarate + Ubiquinol-8 -> Ubiquinone-8 + Succinate | cytosol | 1.3.99.1 | - | -

Subsystem: Citric acid cycle